Cysteine and methionine metabolism in Leptospira interrogans serovar Lai str. 56601
Subsystem of KBase model GCF_000092565.1, a genome-scale metabolic model of Leptospira interrogans serovar Lai str. 56601. It holds 21 reactions and 20 genes.
The model file names no subsystems; reactions are grouped by the subsystem or pathway that their identifiers have in BiGG, VMH, KEGG or MetaCyc, so a group may be only a fragment of its pathway.

1. acetyl-CoA:L-serine O-acetyltransferase (rxn00423_c0), EC 2.3.1.30
   Acetyl-CoA + L-Serine -> CoA + O-Acetyl-L-serine  (cytosol)
   Genes: LA_0062
   KEGG R00586

2. O3-acetyl-L-serine:hydrogen-sulfide 2-amino-2-carboxyethyltransferase (rxn00649_c0), EC 2.5.1.47, 2.5.1.65
   H2S + O-Acetyl-L-serine -> Acetate + L-Cysteine  (cytosol)
   Genes: LA_2097 and LA_1719
   KEGG R00897

3. O-Acetyl-L-homoserine succinate-lyase (adding cysteine) (rxn02302_c0), EC 2.5.1.48
   L-Cysteine + O-Acetyl-L-homoserine <-> Acetate + H+ + Cystathionine  (cytosol)
   Genes: LA_0113
   KEGG R03217

4. O4-succinyl-L-homoserine:hydrogen sulfide S-(3-amino-3-carboxypropyl)transferase (rxn05957_c0), EC 2.5.1.-, 2.5.1.48
   H2S + O-Succinyl-L-homoserine -> Succinate + Homocysteine  (cytosol)
   Genes: LA_2062
   KEGG R01288

5. 5-Methyltetrahydrofolate:L-homocysteine S-methyltransferase (rxn00693_c0), EC 2.1.1.13
   Homocysteine + 5-Methyltetrahydrofolate <-> L-Methionine + Tetrahydrofolate  (cytosol)
   Genes: LB_108
   KEGG R00946

6. ATP:L-methionine S-adenosyltransferase (rxn00126_c0), EC 2.5.1.6
   H2O + ATP + L-Methionine -> Phosphate + PPi + S-Adenosyl-L-methionine + H+  (cytosol)
   Genes: LA_2633
   KEGG R00177

7. S-adenosyl-L-methionine carboxy-lyase [(5-deoxy-5-adenosyl)(3-aminopropyl)methylsulfonium-forming] (rxn00127_c0), EC 4.1.1.50
   S-Adenosyl-L-methionine + H+ -> CO2 + S-Adenosylmethioninamine  (cytosol)
   Genes: LB_312a
   KEGG R00178

8. S-Adenosylmethioninamine:putrescine 3-aminopropyltransferase (rxn01406_c0), EC 2.5.1.16
   Putrescine + S-Adenosylmethioninamine -> H+ + 5-Methylthioadenosine + Spermidine  (cytosol)
   Genes: LA_3811 and LB_311
   KEGG R01920

9. S-methyl-5'-thioadenosine:phosphate S-methyl-5-thio-alpha-D-ribosyl-transferase (rxn01022_c0), EC 2.4.2.28
   Phosphate + 5-Methylthioadenosine <-> Adenine + methylthioribose-1-phosphate  (cytosol)
   Genes: LA_4248
   KEGG R01402

10. 5-Methylthio-5-deoxy-D-ribose-1-phosphate ketol-isomerase (rxn03057_c0), EC 5.3.1.23
   methylthioribose-1-phosphate <-> methylthioribulose-1-phosphate  (cytosol)
   Genes: LA_2868
   KEGG R04420

11. S-Methyl-5-thio-D-ribulose-1-phosphate hydro-lyase (rxn05104_c0), EC 4.2.1.109
   methylthioribulose-1-phosphate -> H2O + 2,3-diketo5-methylthio-1-phosphopentane  (cytosol)
   Genes: LB_292
   KEGG R07392

12. 2,3-diketo-5-methylthiopentyl-1-phosphate keto---enol-isomerase (rxn05105_c0), EC 3.1.3.77, 5.3.2.5
   2,3-diketo5-methylthio-1-phosphopentane <-> 2-Hydroxy-3-keto-5-methylthiopentenyl-1-phosphate  (cytosol)
   Genes: LA_0929
   KEGG R07393

13. 2-hydroxy-5-(methylthio)-3-oxopent-1-enyl phosphate phosphohydrolase (rxn05106_c0), EC 3.1.3.77, 3.1.3.87
   H2O + 2-Hydroxy-3-keto-5-methylthiopentenyl-1-phosphate -> Phosphate + 1,2-dihydroxy-3-keto-5-methylthiopentene  (cytosol)
   Genes: LA_0929
   KEGG R07394

14. 1,2-dihydroxy-5-(methylthio)pent-1-en-3-one:oxygen oxidoreductase (formate-forming) (rxn05092_c0), EC 1.13.11.54
   O2 + 1,2-dihydroxy-3-keto-5-methylthiopentene -> Formate + 2 H+ + 4-methylthio 2-oxobutyrate  (cytosol)
   Genes: LB_293
   KEGG R07364

15. 2-keto-4-methylthiobutyrate transamination (rxn05108_c0), EC 2.6.1.5, 2.6.1.57
   L-Glutamate + 4-methylthio 2-oxobutyrate -> 2-Oxoglutarate + L-Methionine  (cytosol)
   KEGG R07396

16. L-methionine:oxidized-thioredoxin S-oxidoreductase (rxn06077_c0), EC 1.8.4.13, 1.8.4.14
   H2O + L-Methionine + trdox <-> L-Methionine S-oxide + trdrd  (cytosol)
   Genes: LA_0600 and LA_3673
   KEGG R02025

17. O-acetyl-L-homoserine acetate-lyase (L-homocysteine forming) (rxn06078_c0)
   H2S2O3 + O-Acetyl-L-homoserine + trdrd -> Acetate + H+ + Sulfite + Homocysteine + trdox  (cytosol)
   Genes: LA_2062
   KEGG R02026

18. S-Adenosyl-L-homocysteine hydrolase (rxn00141_c0), EC 3.3.1.1
   H2O + S-Adenosyl-homocysteine <-> Homocysteine + Adenosine  (cytosol)
   Genes: LB_106
   KEGG R00192

19. O-Succinyl-L-homoserine succinate-lyase (deaminating; 2-oxobutanoate-forming) (rxn00740_c0), EC 2.5.1.48, 4.3.1.-
   H2O + O-Succinyl-L-homoserine -> NH3 + Succinate + H+ + 2-Oxobutyrate  (cytosol)
   Genes: LA_0113
   KEGG R00999

20. Acetyl-CoA:L-homoserine O-acetyltransferase (rxn01303_c0), EC 2.3.1.31
   Acetyl-CoA + L-Homoserine -> CoA + O-Acetyl-L-homoserine  (cytosol)
   Genes: LA_2061 and LA_2060
   KEGG R01776

21. O-acetyl-L-homoserine:hydrogen sulfide S-(3-amino-3-carboxypropyl)transferase (rxn00952_c0), EC 2.5.1.49, 4.2.99.10
   H2S + O-Acetyl-L-homoserine -> Acetate + Homocysteine  (cytosol)
   Genes: LA_2062
   KEGG R01287